Pyruvate metabolism in an organism or community that the file does not name
Subsystem of bin34.mdl (vicru93/Community-scale-metabolic-modelling-in-AD), a genome-scale metabolic model of an organism or community that the file does not name. It holds 4 reactions and 13 genes.
The model file names no subsystems; reactions are grouped by the subsystem or pathway that their identifiers have in BiGG, VMH, KEGG or MetaCyc, so a group may be only a fragment of its pathway.

1. ATP:pyruvate,water phosphotransferase (rxn00147_c0), EC 2.7.9.2
   H2O + ATP + Pyruvate -> Phosphate + AMP + Phosphoenolpyruvate + 3 H+  (cytosol)
   Genes: bin34.fa_assembly.RAST.CDS.156_mRNA and bin34.fa_assembly.RAST.CDS.1034 and bin34.fa_assembly.RAST.CDS.1242 and bin34.fa_assembly.RAST.CDS.1034_mRNA and bin34.fa_assembly.RAST.CDS.1242_mRNA and bin34.fa_assembly.RAST.CDS.1450 and bin34.fa_assembly.RAST.CDS.1450_mRNA and bin34.fa_assembly.RAST.CDS.156

2. Acetyl phosphate phosphohydrolase (rxn00227_c0), EC 3.6.1.7
   H2O + Acetylphosphate -> Phosphate + Acetate + H+  (cytosol)
   Genes: bin34.fa_assembly.RAST.CDS.218

3. (R)-S-Lactoylglutathione hydrolase (rxn01274_c0), EC 3.1.2.6
   H2O + (R)-S-Lactoylglutathione -> GSH + H+ + D-Lactate  (cytosol)
   Genes: bin34.fa_assembly.RAST.CDS.1958 and bin34.fa_assembly.RAST.CDS.845 and bin34.fa_assembly.RAST.CDS.1958_mRNA and bin34.fa_assembly.RAST.CDS.845_mRNA

4. lactate racemase (rxn01057_c0), EC 5.1.2.1
   D-Lactate -> L-Lactate  (cytosol)